KBase model GCF_001278075.1: Glycolysis / Gluconeogenesis
Organism: Streptomyces pristinaespiralis
20 reactions and 45 genes.
The model file names no subsystems; reactions are grouped by the subsystem or pathway that their identifiers have in BiGG, VMH, KEGG or MetaCyc, so a group may be only a fragment of its pathway.

- ATP + Pyruvate ⇌ ADP + Phosphoenolpyruvate + H+ in the cytosol. ATP:pyruvate 2-O-phosphotransferase (EC 2.7.1.40), encoded by SPRI_RS12100 and SPRI_RS27395.
- 2-Phospho-D-glycerate ⇌ H2O + Phosphoenolpyruvate in the cytosol. 2-phospho-D-glycerate hydro-lyase (phosphoenolpyruvate-forming) (EC 4.2.1.11), encoded by SPRI_RS22035 and SPRI_RS03390.
- H2O + Salicin-6P → beta-D-Glucose 6-phosphate + Saligenin in the cytosol. Salicin 6-phosphate glucohydrolase (EC 3.2.1.86), encoded by SPRI_RS05295.
- beta-D-Glucose 6-phosphate ⇌ D-fructose-6-phosphate in the cytosol. beta-D-Glucose 6-phosphate ketol-isomerase (EC 5.3.1.9), encoded by SPRI_RS27750.
- ATP + beta-D-Glucose ⇌ ADP + H+ + beta-D-Glucose 6-phosphate in the cytosol. ATP:beta-D-glucose 6-phosphotransferase (EC 2.7.1.1, 2.7.1.2), encoded by SPRI_RS26685.
- D-glucose-6-phosphate ⇌ beta-D-Glucose 6-phosphate in the cytosol. alpha-D-Glucose 6-phosphate ketol-isomerase (EC 5.1.3.15, 5.3.1.9), encoded by SPRI_RS27750.
- Oxaloacetate + GTP → CO2 + GDP + Phosphoenolpyruvate in the cytosol. GTP:oxaloacetate carboxy-lyase (adding GTP;phosphoenolpyruvate-forming) (EC 4.1.1.32), encoded by SPRI_RS14235.
- H2O + Arbutin-6P → Quinol + beta-D-Glucose 6-phosphate in the cytosol. Arbutin 6-phosphate glucohydrolase (EC 3.2.1.86), encoded by SPRI_RS05295.
- 2-Phospho-D-glycerate ⇌ 3-Phosphoglycerate in the cytosol. 2-Phospho-D-glycerate 2,3-phosphomutase (EC 5.4.2.1, 5.4.2.11, 5.4.2.12), encoded by SPRI_RS20080.
- ATP + 3-Phosphoglycerate ⇌ ADP + 1,3-Bisphospho-D-glycerate in the cytosol. ATP:3-phospho-D-glycerate 1-phosphotransferase (EC 2.7.2.3), encoded by SPRI_RS27730.
- NAD + Phosphate + Glyceraldehyde3-phosphate ⇌ NADH + H+ + 1,3-Bisphospho-D-glycerate in the cytosol. D-Glyceraldehyde-3-phosphate:NAD+ oxidoreductase(phosphorylating) (EC 1.2.1.12, 1.2.1.59), encoded by SPRI_RS27725.
- H2O + 1,3-Bisphospho-D-glycerate → Phosphate + H+ + 3-Phosphoglycerate in the cytosol. 3-Phospho-D-glyceroyl phosphate phosphohydrolase (EC 3.6.1.7), encoded by SPRI_RS11150.
- NADPH + H+ + 1,3-Bisphospho-D-glycerate → NADP + Phosphate + Glyceraldehyde3-phosphate in the cytosol. D-Glyceraldehyde-3-phosphate:NADP+ oxidoreductase(phosphorylating) (EC 1.2.1.13, 1.2.1.59), encoded by SPRI_RS32515.
- Glyceraldehyde3-phosphate ⇌ Glycerone-phosphate in the cytosol. D-glyceraldehyde-3-phosphate aldose-ketose-isomerase (EC 5.3.1.1), encoded by SPRI_RS27735.
- NAD + Ethanol ⇌ NADH + H+ + Acetaldehyde in the cytosol. Ethanol:NAD+ oxidoreductase (EC 1.1.1.1, 1.1.1.71), encoded by SPRI_RS06280 and SPRI_RS00455 and SPRI_RS25845 and SPRI_RS01990 and SPRI_RS35965 and SPRI_RS28995 and SPRI_RS07555 and SPRI_RS32510.
- H2O + NAD + Acetaldehyde → NADH + Acetate + 2 H+ in the cytosol. Acetaldehyde:NAD+ oxidoreductase (EC 1.2.1.3, 1.2.1.5), encoded by SPRI_RS14530 and SPRI_RS32165 and SPRI_RS28990 and SPRI_RS21230 and SPRI_RS12575 and SPRI_RS25710 and SPRI_RS14535 and SPRI_RS32575 and SPRI_RS17105 and SPRI_RS15240 and SPRI_RS01995 and SPRI_RS25715.
- ATP + CoA + Acetate ⇌ PPi + AMP + Acetyl-CoA + H+ in the cytosol. Acetate:CoA ligase (AMP-forming) (EC 6.2.1.1), encoded by SPRI_RS17360 and SPRI_RS07715.
- D-Glucose ⇌ beta-D-Glucose in the cytosol. D-glucose 1-epimerase (EC 5.1.3.3), encoded by SPRI_RS01775 and SPRI_RS02725 and SPRI_RS32690.
- Lipoamide + 2-Hydroxyethyl-ThPP ⇌ TPP + S-Acetyldihydrolipoamide in the cytosol. 2-(alpha-Hydroxyethyl)thiamine diphosphate:lipoamide (EC 1.2.4.1), encoded by (SPRI_RS26400 and SPRI_RS25335) or (SPRI_RS18235 and SPRI_RS18240).
- Pyruvate + TPP + H+ → CO2 + 2-Hydroxyethyl-ThPP in the cytosol. pyruvate:thiamin diphosphate acetaldehydetransferase (decarboxylating) (EC 1.2.4.1, 2.2.1.6, 4.1.1.1), encoded by (SPRI_RS11565 and SPRI_RS11560) or (SPRI_RS26400 and SPRI_RS25335) or (SPRI_RS18235 and SPRI_RS18240).